bin95.mdl (vicru93/Community-scale-metabolic-modelling-in-AD): Fatty acid biosynthesis
Organism: an organism or community that the file does not name
4 reactions.
The model file names no subsystems; reactions are grouped by the subsystem or pathway that their identifiers have in BiGG, VMH, KEGG or MetaCyc, so a group may be only a fragment of its pathway.

reaction | equation | compartment | EC | gene rule | PMID
rxn05345_c0: dodecanoyl-[acyl-carrier-protein]:malonyl-[acyl-carrier-protein] C-acyltransferase (decarboxylating) | Dodecanoyl-ACP + Malonyl-acyl-carrierprotein- → 3-oxotetradecanoyl-acp + CO2 + ACP | cytosol | 2.3.1.41, 2.3.1.86, 2.3.1.179, 2.3.1.180, 2.3.1.85 | - | -
rxn05342_c0: (3R)-3-Hydroxytetradecanoyl-[acyl-carrier-protein]:NADP+ oxidoreductase | NADPH + 3-oxotetradecanoyl-acp → NADP + HMA | cytosol | 2.3.1.85, 2.3.1.86, 1.1.1.100 | - | -
rxn05349_c0: acetyl-CoA:[acyl-carrier-protein] S-acetyltransferase | Acetyl-CoA + ACP → CoA + Acetyl-ACP | cytosol | 2.3.1.86, 2.3.1.179, 2.3.1.180, 2.3.1.85, 2.3.1.38 | - | -
rxn00533_c0: Acetyl-CoA:carbon-dioxide ligase (ADP-forming) | ATP + Acetyl-CoA + H2CO3 → ADP + Phosphate + H+ + Malonyl-CoA | cytosol | 6.4.1.2 | - | -